Glycine, serine and threonine metabolism in an organism or community that the file does not name
Subsystem of SRR9206346.asm1 (Gibbons-Lab/2021_microbiome_course_data), a genome-scale metabolic model of an organism or community that the file does not name. It holds 7 reactions and 9 genes.
The model file names no subsystems; reactions are grouped by the subsystem or pathway that their identifiers have in BiGG, VMH, KEGG or MetaCyc, so a group may be only a fragment of its pathway.

1. CHOLD3
   Choline + NADP+ -> Betaine aldehyde + H+ + NADPH  (cytosol)
   Genes: k141_24_87 or k141_59_280

2. Betaine-aldehyde dehydrogenase (BETALDHx), EC 1.2.1.8
   Betaine aldehyde + H2O + NAD+ -> Glycine betaine + 2 H+ + NADH  (cytosol)

3. Glycine-cleavage complex (GCCa), EC 1.4.4.2
   Glycine + H+ + Lipoylprotein S2X -> S Aminomethyldihydrolipoylprotein CH6NS2X + CO2  (cytosol)
   Genes: k141_75_1 or (k141_24_208 and k141_75_1) or (k141_43_63 and k141_75_1) or (k141_43_63 and k141_49_172 and k141_75_1)

4. 2-Oxobutanoate dehydrogenase, cytosolic (OBDHc)
   2-Oxobutanoate + CoA + NAD+ -> CO2 + NADH + Propanoyl-CoA  (cytosol)
   Genes: k141_40_1 or k141_49_172

5. SERDA
   L-Serine -> 2-aminoprop-2-enoate + H2O + H+  (cytosol)
   Genes: k141_24_159

6. APDH
   2-aminoprop-2-enoate + H2O + H+ -> Ammonium + Pyruvate  (cytosol)

7. Serine racemase (SERR), EC 5.1.1.10, 5.1.1.18
   L-Serine <-> D-Serine  (cytosol)
   Genes: k141_1_40

Genes: k141_24_87, k141_59_280, k141_75_1, k141_24_208, k141_43_63, k141_49_172, k141_40_1, k141_24_159, k141_1_40